AGORA2 Escherichia coli ATCC 25922: Nucleotide interconversion
Organism: Escherichia coli ATCC 25922
86 reactions and 76 genes.

1. 2,3-Cyclic UMP 3-nucleotidohydrolase (23PDE2), EC 3.1.4.16
   2,3-cyclic UMP(1-) + Water -> 3-UMP(2-) + proton  (cytosol)
   Genes: DR76_RS11860

2. 2,3-Cyclic CMP 3-nucleotidohydrolase (23PDE4), EC 3.1.4.16
   2,3-Cyclic CMP + Water -> 3-cmp + proton  (cytosol)
   Genes: DR76_RS11860

3. 2,3-Cyclic AMP 3-nucleotidohydrolase (23PDE7), EC 3.1.4.16
   2,3-Cyclic AMP + Water -> 3-AMP(2-) + proton  (cytosol)
   Genes: DR76_RS11860

4. 2,3-Cyclic GMP 3-nucleotidohydrolase (23PDE9), EC 3.1.4.16
   2,3-Cyclic GMP + Water -> 3-GMP + proton  (cytosol)
   Genes: DR76_RS11860

5. Adenylate Kinase (ADK1), EC 2.7.4.3
   AMP + ATP <-> 2 ADP  (cytosol)
   Genes: 1322345.3.950_17.peg

6. Adentylate Kinase (GTP) (ADK3), EC 2.7.4.10, 2.7.4.4
   AMP + GTP <-> ADP + GDP  (cytosol)
   Genes: 1322345.3.950_17.peg

7. Adenylate Cyclase (ADNCYC), EC 4.6.1.1
   ATP -> 3,5-cyclic AMP(1-) + Diphosphate  (cytosol)
   Genes: (DR76_RS03450 or DR76_RS07425 or WP_000281692.1) or (DR76_RS03450 or WP_000281692.1 or DR76_RS07425)

8. 3, 5-Cyclic-Nucleotide Phosphodiesterase (PDE1), EC 3.1.4.17, 3.1.4.53
   3,5-cyclic AMP(1-) + Water -> AMP + proton  (cytosol)
   Genes: DR76_RS07550

9. ADPribose Diphosphatase (ADPRDP), EC 3.6.1.13
   ADPribose + Water -> AMP + 2 proton + alpha-D-Ribose 5-phosphate  (cytosol)
   Genes: WP_000917117.1 or DR76_RS07540

10. AMP nucleosidase (AMPN), EC 3.2.2.4
   AMP + Water -> Adenine + alpha-D-Ribose 5-phosphate  (cytosol)
   Genes: DR76_RS14705 or WP_001060232.1

11. adenine deaminase (ADD), EC 3.5.4.2
   Adenine + Water + proton -> Hypoxanthine + Ammonium  (cytosol)
   Genes: DR76_RS04140 or WP_001065677.1

12. hypoxanthine dehydrogenase (HXAND), EC 1.17.1.4
   Water + Hypoxanthine + Nicotinamide adenine dinucleotide -> proton + Nicotinamide adenine dinucleotide - reduced + Xanthine  (cytosol)
   Genes: DR76_RS09160 or DR76_RS09155 or DR76_RS09150

13. Purine-Nucleoside Phosphorylase (Xanthosine) (PUNP7), EC 2.4.2.-, 2.4.2.1
   hydrogenphosphate + xanthosine <-> alpha-D-Ribose 1-phosphate + Xanthine  (cytosol)
   Genes: DR76_RS12945 or DR76_RS01630 or (WP_000224879.1 or WP_000283878.1)

14. Purine-Nucleoside Phosphorylase (Adenosine) (PUNP1), EC 2.4.2.1
   Adenosine + hydrogenphosphate <-> Adenine + alpha-D-Ribose 1-phosphate  (cytosol)
   Genes: DR76_RS12945 or DR76_RS01630 or (WP_000283878.1 or WP_000224879.1)

15. Ap4A hydrolase (AP4AH), EC 3.6.1.41
   P(1),P(4)-bis(5-adenosyl) tetraphosphate(4-) + Water -> 2 ADP + 2 proton  (cytosol)
   Genes: DR76_RS13320

16. 3, 5-Bisphosphate Nucleotidase (BPNT), EC 3.1.3.7, 3.1.3.97
   Water + adenosine 3,5-bismonophosphate(4-) -> AMP + hydrogenphosphate  (cytosol)
   Genes: DR76_RS11865

17. 3,5-Cyclic-nucleotide 5-nucleotidohydrolase (CNNH)
   3,5-Cyclic nucleotide + Water <-> Nucleoside 5-phosphate  (cytosol)
   Genes: DR76_RS07550

18. ATPcytidine 5-Phosphotransferase (CYTDK1), EC 2.7.1.213, 2.7.1.48
   ATP + Cytidine -> ADP + CMP + proton  (cytosol)
   Genes: DR76_RS25240 or WP_001295424.1 or (DR76_RS09530 or WP_000808349.1)

19. cytidine kinase (GTP) (CYTDK2), EC 2.7.1.213, 2.7.1.48
   Cytidine + GTP -> CMP + GDP + proton  (cytosol)
   Genes: DR76_RS25240 or WP_001295424.1 or (WP_000808349.1 or DR76_RS09530)

20. Cytidylate Kinase (CMP) (CYTK1), EC 2.7.4.14, 2.7.4.25
   ATP + CMP <-> ADP + CDP  (cytosol)
   Genes: DR76_RS21510 or WP_000125016.1

21. adenylate kinase (CTP) (ADK5)
   AMP + CTP <-> ADP + CDP  (cytosol)
   Genes: 1322345.3.950_17.peg

22. Nucleoside-Diphosphate Kinase (ATP:CDP) (NDPK3), EC 2.7.4.6
   ATP + CDP <-> ADP + CTP  (cytosol)
   Genes: DR76_RS02105 or WP_000963841.1

23. dCTP deaminase (DCTPD2), EC 3.5.4.13
   CTP + Water + proton -> Ammonium + UTP  (cytosol)
   Genes: DR76_RS25235 or WP_001234777.1

24. CTP Synthase (NH3) (CTPS1), EC 6.3.4.2
   ATP + Ammonium + UTP -> ADP + CTP + 2 proton + hydrogenphosphate  (cytosol)
   Genes: DR76_RS09640 or (WP_000207680.1 or DR76_RS06865)

25. ribonucleoside-triphosphate reductase (CTP) (RNTR3), EC 1.17.4.2
   CTP + Reduced thioredoxin -> dCTP + Water + Oxidized thioredoxin  (cytosol)
   Genes: DR76_RS11970

26. adenylate kinase (dCTP) (ADK8)
   AMP + dCTP <-> ADP + dCDP  (cytosol)
   Genes: 1322345.3.950_17.peg

27. Cytidylate Kinase (dCMP) (CYTK2), EC 2.7.4.13, 2.7.4.14, 2.7.4.25
   ATP + dCMP <-> ADP + dCDP  (cytosol)
   Genes: DR76_RS21510 or WP_000125016.1

28. Nucleoside-Diphosphate Kinase (ATP:dCDP) (NDPK7), EC 2.7.4.6
   ATP + dCDP <-> ADP + dCTP  (cytosol)
   Genes: DR76_RS02105 or WP_000963841.1

29. dCTP deaminase (DCTPD), EC 3.5.4.13
   dCTP + Water + proton -> dUTP + Ammonium  (cytosol)
   Genes: WP_001234777.1 or DR76_RS25235

30. adenylate kinase (dUTP) (ADK11)
   AMP + dUTP <-> ADP + dUDP  (cytosol)
   Genes: 1322345.3.950_17.peg

31. Nucleoside-Diphosphate Kinase (ATP:dUDP) (NDPK6), EC 2.7.4.6
   ATP + dUDP <-> ADP + dUTP  (cytosol)
   Genes: DR76_RS02105 or WP_000963841.1

32. ATP:dUMP Phosphotransferase (URIDK3), EC 3.2.1.18
   ATP + dUMP <-> ADP + dUDP  (cytosol)
   Genes: WP_001295237.1 or DR76_RS04385 or DR76_RS11215

33. UTPcytidine 5-phosphotransferase (CYTDK4), EC 2.7.1.48
   Cytidine + UTP -> CMP + proton + UDP  (cytosol)
   Genes: DR76_RS25240 or WP_001295424.1 or (WP_000808349.1 or DR76_RS09530)

34. Nucleoside-Diphosphate Kinase (ATP:UDP) (NDPK2), EC 2.7.4.6
   ATP + UDP <-> ADP + UTP  (cytosol)
   Genes: 1322345.3.1938_16.peg

35. ribonucleoside-triphosphate reductase (UTP) (RNTR4), EC 1.17.4.2
   Reduced thioredoxin + UTP -> dUTP + Water + Oxidized thioredoxin  (cytosol)
   Genes: DR76_RS11970

36. Uridine triphosphate:AMP phosphotransferase (UTPATPT), EC 2.7.4.10
   AMP + UTP <-> ADP + UDP  (cytosol)
   Genes: 1322345.3.950_17.peg

37. Ribonucleoside-Diphosphate Reductase (CDP) (RNDR3), EC 1.17.4.1
   CDP + Reduced thioredoxin -> dCDP + Water + Oxidized thioredoxin  (cytosol)
   Genes: DR76_RS00840 or (DR76_RS10185 and DR76_RS10190 and DR76_RS10180) or DR76_RS00835

38. Deoxyguanylate Kinase (dGMP:ATP) (DGK1), EC 2.7.4.12, 2.7.4.13, 2.7.4.8
   ATP + dGMP <-> ADP + dGDP  (cytosol)
   Genes: (WP_001295237.1 or DR76_RS04385 or DR76_RS11215) or (DR76_RS11215 or DR76_RS04385 or WP_001295237.1)

39. adenylate kinase (dGTP) (ADK9)
   AMP + dGTP <-> ADP + dGDP  (cytosol)
   Genes: 1322345.3.950_17.peg

40. Nucleoside-Diphosphate Kinase (ATP:dGDP) (NDPK5), EC 2.7.4.6
   ATP + dGDP <-> ADP + dGTP  (cytosol)
   Genes: DR76_RS02105 or WP_000963841.1

41. Nucleoside triphosphate tripolyhydrolase (NTPTP1), EC 3.1.5.1
   dGTP + Water -> Deoxyguanosine + triphosphate(5-)  (cytosol)
   Genes: WP_000057086.1

42. adenylate kinase (Inorganic triphosphate) (ADK2), EC 2.7.4.3
   AMP + triphosphate(5-) <-> ADP + Diphosphate  (cytosol)
   Genes: DR76_RS23500 or WP_001313630.1

43. Deoxyuridine Kinase (ATP:Deoxyuridine) (DURIK1), EC 2.7.1.145, 2.7.1.21
   ATP + Deoxyuridine -> ADP + dUMP + proton  (cytosol)
   Genes: (DR76_RS18600 or WP_000068076.1) or WP_001173653.1

44. Thymidylate Synthase (TMDS), EC 2.1.1.45
   dUMP + 5,10-Methylenetetrahydrofolate -> 7,8-Dihydrofolate + dTMP  (cytosol)
   Genes: 1322345.3.4619_20.peg

45. DTMP Kinase (DTMPK), EC 2.7.4.12, 2.7.4.13, 2.7.4.9
   ATP + dTMP -> ADP + dTDP  (cytosol)
   Genes: WP_001257013.1 or DR76_RS20070

46. adenylate kinase (dTTP) (ADK10)
   AMP + dTTP <-> ADP + dTDP  (cytosol)
   Genes: 1322345.3.950_17.peg

47. Nucleoside-Diphosphate Kinase (ATP:dTDP) (NDPK4), EC 2.7.4.6
   ATP + dTDP <-> ADP + dTTP  (cytosol)
   Genes: DR76_RS02105 or WP_000963841.1

48. Deoxyuridine Phosphorylase (DURIPP), EC 2.4.2.1, 2.4.2.2, 2.4.2.3, 2.4.2.4
   Deoxyuridine + hydrogenphosphate <-> 2-Deoxy-D-ribose 1-phosphate + uracil  (cytosol)
   Genes: DR76_RS12945 or (WP_000283878.1 or WP_000224879.1)

49. guanosine-5-triphosphate,3-diphosphate diphosphatase (GTPDPDP), EC 3.6.1.40
   Guanosine 3-diphosphate 5-triphosphate + Water -> proton + hydrogenphosphate + Guanosine 3,5-bis(diphosphate)  (cytosol)
   Genes: WP_000535977.1 or DR76_RS03595

50. guanosine-3,5-bis(diphosphate) 3-diphosphatase (PPGPPDP), EC 3.1.7.2
   Water + Guanosine 3,5-bis(diphosphate) -> GDP + Diphosphate  (cytosol)
   Genes: DR76_RS04375 or DR76_RS09630

51. Inosine hydrolase (INSH), EC 3.2.2.8
   Water + Inosine -> Hypoxanthine + D-ribose  (cytosol)
   Genes: DR76_RS13195 or DR76_RS00345

52. Nucleoside-Diphosphate Kinase (ATP:GDP) (NDPK1), EC 2.7.4.6
   ATP + GDP <-> ADP + GTP  (cytosol)
   Genes: DR76_RS02105 or WP_000963841.1

53. Nucleoside-Diphosphate Kinase (ATP:DIDP) (NDPK10), EC 2.7.4.6
   ATP + dIDP <-> ADP + dITP(4-)  (cytosol)
   Genes: WP_000963841.1

54. ATP:nucleoside-phosphate phosphotransferase (NPPH)
   ATP + Nucleoside phosphate <-> ADP + Nucleoside diphosphate  (cytosol)
   Genes: WP_001295237.1 or DR76_RS11215 or DR76_RS04385

55. 5-Nucleotidase (dAMP) (NTD6), EC 3.1.3.5, 3.1.3.89
   dAMP(2-) + Water -> 2-deoxyadenosine + hydrogenphosphate  (cytosol)
   Genes: DR76_RS02630 or DR76_RS02635 or DR76_RS23470 or DR76_RS02620

56. Deoxyadenosine Deaminase (DADA), EC 3.5.4.4
   2-deoxyadenosine + Water + proton -> Deoxyinosine + Ammonium  (cytosol)
   Genes: DR76_RS16765 or WP_000567511.1

57. 5-Nucleotidase (AMP) (NTD7), EC 3.1.3.5
   AMP + Water -> Adenosine + hydrogenphosphate  (cytosol)
   Genes: DR76_RS02635 or DR76_RS02630 or DR76_RS23470 or DR76_RS02620

58. Adenosine Kinase (ADNK1), EC 2.7.1.20, 2.7.1.74
   Adenosine + ATP -> ADP + AMP + proton  (cytosol)
   Genes: WP_001269525.1 or DR76_RS13600

59. 5-Nucleotidase (dGMP) (NTD8), EC 3.1.3.5, 3.1.3.89
   dGMP + Water -> Deoxyguanosine + hydrogenphosphate  (cytosol)
   Genes: DR76_RS23470 or DR76_RS02620 or DR76_RS02635 or DR76_RS02630

60. 3, 5-Cyclic-Nucleotide Phosphodiesterase (PDE4), EC 3.1.4.17, 3.1.4.35
   3,5-cyclic GMP(1-) + Water -> GMP + proton  (cytosol)
   Genes: DR76_RS07550

61. Guanylate Kinase (GMP:ATP) (GK1), EC 2.7.4.8
   ATP + GMP <-> ADP + GDP  (cytosol)
   Genes: (WP_001295237.1 or DR76_RS11215 or DR76_RS04385) or (WP_001295237.1 or DR76_RS04385 or DR76_RS11215)

62. guanylate kinase (GMPdATP) (GK2), EC 2.7.4.8
   dATP + GMP <-> dADP + GDP  (cytosol)
   Genes: DR76_RS04385 or DR76_RS11215 or WP_001295237.1

63. adenylate kinase (dATP) (ADK7)
   AMP + dATP <-> ADP + dADP  (cytosol)
   Genes: 1322345.3.950_17.peg

64. Nucleoside-Diphosphate Kinase (ATP:dADP) (NDPK8), EC 2.7.4.6
   ATP + dADP <-> ADP + dATP  (cytosol)
   Genes: DR76_RS02105 or WP_000963841.1

65. ATP:AMP Phosphotransferase Ec:2.7.4.11 (r0345)
   ATP + dAMP(2-) <-> ADP + dADP  (cytosol)
   Genes: DR76_RS23500 or WP_001313630.1

66. GMP Reductase (GMPR), EC 1.7.1.7
   GMP + 2 proton + Nicotinamide adenine dinucleotide phosphate - reduced -> IMP + Nicotinamide adenine dinucleotide phosphate + Ammonium  (cytosol)
   Genes: 1322345.3.840.peg

67. Adenylosuccinate Synthase (ADSS), EC 6.3.4.4
   L-aspartate + GTP + IMP -> N6-(1,2-Dicarboxyethyl)-AMP + GDP + 2 proton + hydrogenphosphate  (cytosol)
   Genes: 1322345.3.3657.peg

68. IMP Dehydrogenase (IMPD), EC 1.1.1.205
   Water + IMP + Nicotinamide adenine dinucleotide -> proton + Nicotinamide adenine dinucleotide - reduced + Xanthosine 5-phosphate  (cytosol)
   Genes: 1322345.3.1924_19.peg

69. GMP Synthase (GMPS2), EC 6.3.5.2
   ATP + L-glutamine + Water + Xanthosine 5-phosphate -> AMP + L-glutamate + GMP + 2 proton + Diphosphate  (cytosol)
   Genes: 1322345.3.1925_17.peg

70. 5-Nucleotidase (GMP) (NTD9), EC 3.1.3.5
   GMP + Water -> Guanosine + hydrogenphosphate  (cytosol)
   Genes: DR76_RS23470 or DR76_RS02620 or DR76_RS02635 or DR76_RS02630

71. Guanosine ribohydrolase (GNNUC), EC 3.2.2.1
   Guanosine + Water -> Guanine + D-ribose  (cytosol)
   Genes: DR76_RS13195 or DR76_RS00345

72. guanosine kinase (GSNK), EC 2.7.1.73
   ATP + Guanosine -> ADP + GMP + proton  (cytosol)
   Genes: DR76_RS23485

73. Guanosine Aminohydrolase (r1384), EC 3.5.4.15
   Guanosine + Water + proton <-> Ammonium + xanthosine  (cytosol)
   Genes: DR76_RS25055

74. Xanthosine hydrolase (XTSNH), EC 3.2.2.8
   Water + xanthosine -> D-ribose + Xanthine  (cytosol)
   Genes: DR76_RS00345 or DR76_RS13195

75. 5-Nucleotidase (XMP) (NTD10), EC 3.1.3.5
   Water + Xanthosine 5-phosphate -> hydrogenphosphate + xanthosine  (cytosol)
   Genes: DR76_RS02620 or DR76_RS23470 or DR76_RS02635 or DR76_RS02630

76. Ribonucleoside-Diphosphate Reductase (ADP) (RNDR1), EC 1.17.4.1
   ADP + Reduced thioredoxin -> dADP + Water + Oxidized thioredoxin  (cytosol)
   Genes: DR76_RS00840 or (DR76_RS10185 and DR76_RS10180 and DR76_RS10190) or DR76_RS00835

77. Ribonucleoside-Diphosphate Reductase (GDP) (RNDR2), EC 1.17.4.1
   GDP + Reduced thioredoxin -> dGDP + Water + Oxidized thioredoxin  (cytosol)
   Genes: DR76_RS00840 or (DR76_RS10180 and DR76_RS10190 and DR76_RS10185) or DR76_RS00835

78. Ribonucleoside-Diphosphate Reductase (UDP) (RNDR4), EC 1.17.4.1
   Reduced thioredoxin + UDP -> dUDP + Water + Oxidized thioredoxin  (cytosol)
   Genes: DR76_RS00840 or (DR76_RS10190 and DR76_RS10180 and DR76_RS10185) or DR76_RS00835

79. ribonucleoside-triphosphate reductase (ATP) (RNTR1), EC 1.17.4.2
   ATP + Reduced thioredoxin -> dATP + Water + Oxidized thioredoxin  (cytosol)
   Genes: DR76_RS11970

80. ribonucleoside-triphosphate reductase (GTP) (RNTR2), EC 1.17.4.2
   GTP + Reduced thioredoxin -> dGTP + Water + Oxidized thioredoxin  (cytosol)
   Genes: DR76_RS11970

81. Sulfate Adenylyltransferase (SADT), EC 2.7.7.4
   ATP + proton + sulfate -> 5-adenylyl sulfate(2-) + Diphosphate  (cytosol)
   Genes: 1322345.3.3917_10.peg or 1322345.3.3918_9.peg

82. Adenylyl-Sulfate Kinase (ADSK), EC 2.7.1.25
   5-adenylyl sulfate(2-) + ATP -> ADP + proton + Phosphoadenosine phosphosulfate  (cytosol)
   Genes: 1322345.3.3919.peg

83. Thymidine Kinase (ATP:Thymidine) (TMDK1), EC 2.7.1.145, 2.7.1.21
   ATP + Thymidine -> ADP + dTMP + proton  (cytosol)
   Genes: (DR76_RS18600 or WP_000068076.1) or WP_001173653.1

84. UMP Kinase (UMPK), EC 2.7.4.14, 2.7.4.22, 2.7.4.4
   ATP + UMP <-> ADP + UDP  (cytosol)
   Genes: (WP_001313630.1 or DR76_RS23500) or (DR76_RS04385 or DR76_RS11215 or WP_001295237.1)

85. ITPcytidine 5-phosphotransferase (CYTDK3), EC 2.7.4.14
   Cytidine + ITP(3-) -> CMP + proton + IDP(3-)  (cytosol)
   Genes: (DR76_RS21510 or WP_000125016.1) or (WP_000808349.1 or DR76_RS09530)

86. Nucleoside-Diphosphate Kinase (ATP:IDP) (NDPK9), EC 2.7.4.6
   ATP + IDP(3-) <-> ADP + ITP(3-)  (cytosol)
   Genes: DR76_RS02105 or WP_000963841.1